Tryptophan metabolism in Saccharomyces cerevisiae S288C
Subsystem of Model Exported from COBRA Toolbox (hongzhonglu/yeast_GEM_multi_omics_analysis), a genome-scale metabolic model of Saccharomyces cerevisiae S288C. It holds 17 reactions and 13 genes.

1. aldehyde dehydrogenase (indole-3-acetaldehyde, NAD) (r_0176)
   H2O + indol-3-ylacetaldehyde + NAD → 2 H+ + indole-3-acetate + NADH  (cytoplasm)
   Genes: ALD4 [YOR374W]

2. aldehyde dehydrogenase (indole-3-acetaldehyde, NADP) (r_0178)
   H2O + indol-3-ylacetaldehyde + NADP(+) → 2 H+ + indole-3-acetate + NADPH  (cytoplasm)
   Genes: ALD5 [YER073W] or ALD4 [YOR374W]

3. indole-3-pyruvate decarboxylase (r_0567)
   H+ + indole-3-pyruvate → CO2 + indol-3-ylacetaldehyde  (cytoplasm)
   Genes: PDC6 [YGR087C] or PDC1 [YLR044C] or PDC5 [YLR134W]

4. aldehyde dehydrogenase (indole-3-acetaldehyde, NADP) (r_0177)
   H2O + indol-3-ylacetaldehyde + NADP(+) → 2 H+ + indole-3-acetate + NADPH  (cytoplasm)
   Genes: ALD6 [YPL061W]

5. Indole-3-acetaldehyde:NAD+ oxidoreductase (r_4294)
   H2O + indol-3-ylacetaldehyde + NAD → 2 H+ + indole-3-acetate + NADH  (cytoplasm)
   Genes: HFD1 [YMR110C]
   Note: added after new annotation (PR #142)

6. L-tryptophan:oxygen 2,3-oxidoreductase (decyclizing) (r_0694)
   L-tryptophan + oxygen → N-formyl-L-kynurenine  (cytoplasm)
   Genes: BNA2 [YJR078W]

7. N-formyl-L-kynurenine amidohydrolase (r_0762)
   H2O + N-formyl-L-kynurenine → formate + H+ + L-kynurenine  (cytoplasm)
   Genes: BNA7 [YDR428C]

8. kynureninase (r_0670)
   H2O + L-kynurenine → anthranilate + H+ + L-alanine  (cytoplasm)
   Genes: BNA5 [YLR231C]

9. kynurenine aminotransferase (r_2112)
   L-kynurenine + pyruvate ⇌ H2O + L-alanine + kynurenic acid  (cytoplasm)
   Genes: BNA3 [YJL060W]
   Note: MetaNetX ID curated (PR #220) | alternative MetaNetX ID MNXR99596 (PR #220) | model.S(610,847) curated (PR #222)

10. spontaneous kynurenic acid to quinaldic acid (r_2113)
   2 H+ + NADPH + kynurenic acid → H2O + NADP(+) + quinaldic acid  (cytoplasm)
   Note: MetaNetX ID curated (PR #220) | KEGG ID curated (PR #220) | model.S(951,848) curated (PR #222) | model.S(955,848) curated (PR #222) | model.S(610,848) curated (PR #222) | model.S(601,848) curated (PR #222)

11. kynurenine 3-monooxygenase (r_0671)
   H+ + L-kynurenine + NADPH + oxygen → 3-hydroxy-L-kynurenine + H2O + NADP(+)  (cytoplasm)
   Genes: BNA4 [YBL098W]

12. 3-hydroxy-L-kynurenine hydrolase (r_0045)
   3-hydroxy-L-kynurenine + H2O → 3-hydroxyanthranilate + H+ + L-alanine  (cytoplasm)
   Genes: BNA5 [YLR231C]
   Note: model.S(601,40) curated (PR #222)

13. 3-hydroxyanthranilate 3,4-dioxygenase (r_0058)
   3-hydroxyanthranilate + oxygen → 2-amino-3-carboxymuconate-6-semialdehyde  (cytoplasm)
   Genes: BNA1 [YJR025C]
   Note: KEGG ID curated (PR #220) | model.S(601,42) curated (PR #222)

14. spontaneous 2-amino-3-carboxymuconate-6-semialdehyde to quinolinate (r_2114)
   2-amino-3-carboxymuconate-6-semialdehyde → H+ + H2O + quinolinate  (cytoplasm)
   Note: model.S(601,849) curated (PR #222)

15. 3-hydroxykynurenine aminotransferase (2-oxoglutarate) (r_4761)
   2-oxoglutarate + 3-hydroxy-L-kynurenine → H2O + L-glutamate + xanthurenate  (cytoplasm)
   Genes: BNA3 [YJL060W]
   Note: New rxns from databases curation (PR #304)

16. kynurenine aminotransferase (2-oxoglutarate) (r_4767)
   2-oxoglutarate + L-kynurenine → L-glutamate + 4-(2-aminophenyl)-2,4-dioxobutanoate  (cytoplasm)
   Genes: BNA3 [YJL060W]
   Note: New rxns from databases curation (PR #304)

17. 5-Hydroxyindoleacetaldehyde:NAD+ oxidoreductase (r_4301)
   H2O + NAD + 5-Hydroxyindoleacetaldehyde ⇌ 2 H+ + NADH + 5-Hydroxyindoleacetate  (cytoplasm)
   Genes: HFD1 [YMR110C]
   Note: added after new annotation (PR #142) | model.S(601,3662) curated (PR #222)

Genes: BNA5, BNA1, ALD4, ALD6, ALD5, PDC6, PDC1, PDC5, BNA4, BNA2, BNA7, BNA3, HFD1